pentose phosphate pathway (non-oxidative branch) in Collinsella aerofaciens ATCC 25986
Subsystem of Generated by homology with MetaCyc database (JunGeng/Microbiota-D3), a genome-scale metabolic model of Collinsella aerofaciens ATCC 25986. It holds 4 reactions and 4 genes.

- D-erythrose 4-phosphate + D-xylulose 5-phosphate ⇌ beta-D-fructofuranose 6-phosphate + D-glyceraldehyde 3-phosphate in the system. transketolase;D-fructose 6-phosphate:D-glyceraldehyde-3-phosphate glycolaldehydetransferase (EC 2.2.1.1), encoded by GXM19_RS04925 or GXM19_RS07555.
- Sedoheptulose7-phosphate + D-glyceraldehyde 3-phosphate ⇌ ribose-5-phosphate + D-xylulose 5-phosphate in the system. transketolase;sedoheptulose-7-phosphate:D-glyceraldehyde-3-phosphate glycoaldehyde transferase (EC 2.2.1.1), encoded by GXM19_RS04925 or GXM19_RS07555.
- ribose-5-phosphate ⇌ D-ribulose 5-phosphate in the system. ribose-5-phosphate isomerase;ribose-5-phosphate isomerase A;ribose 5-phosphate isomerase (EC 5.3.1.6), encoded by rpiB.
- D-ribulose 5-phosphate ⇌ D-xylulose 5-phosphate in the system. ribulose-phosphate 3-epimerase;ribulose phosphate 3-epimerase;pentose-5-phosphate 3-epimerase (EC 5.1.3.1), encoded by rpe.

Genes: GXM19_RS04925, GXM19_RS07555, rpe, rpiB